modelGb7_bin15 (Angione-Lab/XTREAM-WP2-metabolic-modelling): Butanoate metabolism
Organism: an organism or community that the file does not name
9 reactions and 2 genes.
The model file names no subsystems; reactions are grouped by the subsystem or pathway that their identifiers have in BiGG, VMH, KEGG or MetaCyc, so a group may be only a fragment of its pathway.

1. AAAN
   Acetaldehyde + Acetyl-CoA + H+ + NADH ⇌ S-acetoin + CoA + NAD+  (cytosol)

2. ACTD_1
   Diacetyl + NADH + H+ → R Acetoin + NAD+  (cytosol)
   Genes: NODE_40871_length_3292_cov_108_354340

3. 3-Hydroxybutanoyl-CoA:NADP+ oxidoreductase (HBCO_nadp), EC 1.1.1.157, 1.1.1.35
   Acetoacetyl-CoA + H+ + NADPH ⇌ (S)-3-Hydroxybutanoyl-CoA + NADP+  (cytosol)

4. HCO3 equilibration reaction (HCO3E), EC 4.2.1.1
   CO2 + H2O ⇌ H+ + Bicarbonate  (cytosol)
   Genes: none (spontaneous)

5. SAOR
   Diacetyl + NADH + H+ → S-acetoin + NAD+  (cytosol)
   Genes: NODE_40871_length_3292_cov_108_354340

6. SSAH
   2 H+ + NADH + Succinic semialdehyde ⇌ 4-hydroxybutyrate + NAD+  (cytosol)

7. A4HBCT
   Acetyl-CoA + 4-hydroxybutyrate → 4-Hydroxybutanoyl-CoA + Acetate + H+  (cytosol)

8. 4-hydroxybutanoyl-CoA dehydratase (4HBCOAH)
   4-Hydroxybutanoyl-CoA → H2O + Vinylacetyl-CoA  (cytosol)
   Genes: NODE_820_length_23527_cov_114_498594

9. VACOAI_2
   4 H+ + Vinylacetyl-CoA ⇌ Crotonyl-CoA  (cytosol)
   Genes: NODE_820_length_23527_cov_114_498594